Reactions with no subsystem in an organism or community that the file does not name (part 1 of 3)
Subsystem of output_orthofinder_from_HS (PaulineGHG/aucomana), a genome-scale metabolic model of an organism or community that the file does not name. It holds 506 reactions and 517 genes.

1. anaerobic ribonucleoside-triphosphate reductase
   a ribonucleoside triphosphate + a reduced thioredoxin => a 2'-deoxyribonucleoside 5'-triphosphate + an oxidized thioredoxin + H2O  (cytosol)
   Genes: LF82_1513

2. aldehyde ferredoxin oxidoreductase
   an aldehyde + H2O + 2 an oxidized ferredoxin [iron-sulfur] cluster => a carboxylate + 3 H+ + 2 a reduced ferredoxin [iron-sulfur] cluster  (cytosol)
   Genes: LF82_2864

3. trimethylamine-N-oxide reductase
   trimethylamine N-oxide + 2 a reduced c-type cytochrome + 3 H+ => trimethylamine + 2 an oxidized c-type cytochrome + H2O  (cytosol)
   Genes: (LF82_2291) or (LF82_2290) or (LF82_2284)

4. transcriptional regulator, GntR family
   a [lipoyl-carrier protein]-N6-[(R)-dihydrolipoyl]-L-lysine + NAD+ => a [lipoyl-carrier protein]-N6-[(R)-lipoyl]-L-lysine + NADH + H+  (cytosol)
   Genes: (LF82_1218) or (LF82_1604)

5. methionine-R-sulfoxide reductase
   a protein-L-methionine-(R)-S-oxide + a reduced thioredoxin => a [protein]-L-methionine + an oxidized thioredoxin + H2O  (cytosol)
   Genes: LF82_1402

6. methionine-S-sulfoxide reductase
   a reduced thioredoxin + L-methionine-(S)-S-oxide => L-methionine + an oxidized thioredoxin + H2O  (cytosol)
   Genes: LF82_1401

7. O-succinylhomoserine (thiol)-lyase
   O-succinyl-L-homoserine + methanethiol <=> L-methionine + succinate + H+  (cytosol)
   Genes: LF82_1318

8. amino-acid N-acetyltransferase
   L-methionine + acetyl-CoA => N-acetyl-L-methionine + coenzyme A + H+  (cytosol)
   Genes: LF82_0116

9. 3-oxoacid CoA-transferase, B subunit
   succinyl-CoA + a 3-oxoacid <=> succinate + a 2,3,4-saturated 3-oxoacyl-CoA  (cytosol)
   Genes: LF82_0185

10. fumarate reductase, iron-sulfur protein
   caldariellaquinone + succinate => caldariellaquinol + fumarate  (cytosol)
   Genes: (LF82_0732) or (LF82_2098) or (LF82_0733)

11. L-aspartate : fumarate oxidoreductase (deaminating)
   L-aspartate + fumarate => H+ + 2-iminosuccinate + succinate  (cytosol)
   Genes: LF82_1433

12. formyl-coenzyme A transferase
   formyl-CoA + succinate <=> formate + succinyl-CoA  (cytosol)
   Genes: LF82_0731

13. anaerobic ribonucleoside-triphosphate reductase
   formate + a ribonucleoside triphosphate + H+ => a 2'-deoxyribonucleoside 5'-triphosphate + CO2 + H2O  (cytosol)
   Genes: LF82_1513

14. ornithine N-succinyltransferase
   succinyl-CoA + L-ornithine => H+ + N2-succinyl-L-ornithine + coenzyme A  (cytosol)
   Genes: LF82_0180

15. fumarate reductase, iron-sulfur protein
   menaquinone-9 + succinate => menaquinol-9 + fumarate  (cytosol)
   Genes: (LF82_0732) or (LF82_2098) or (LF82_0733)

16. cytochrome bd-II oxidase
   2 menaquinol-9 [cytosol] + dioxygen [extracellular] => 2 menaquinone-9 [cytosol] + 2 H2O [extracellular]
   Genes: (LF82_0101) or (LF82_0102)

17. fumarate reductase, iron-sulfur protein
   menaquinone-9 [cytosol] + 2 H+ [extracellular] + succinate [cytosol] => menaquinol-9 [cytosol] + fumarate [cytosol] + 2 H+ [cytosol]
   Genes: (LF82_0732) or (LF82_2098) or (LF82_0733)

18. glycerol-3-phosphate dehydrogenase
   menaquinone-9 + sn-glycerol 3-phosphate => menaquinol-9 + glycerone phosphate  (cytosol)
   Genes: (LF82_0865) or (LF82_0866) or (LF82_0864) or (LF82_0863)

19. methylglyoxal synthase
   glycerone phosphate => methylglyoxal + phosphate  (cytosol)
   Genes: LF82_1342

20. fructose-bisphosphate aldolase
   D-sedoheptulose 1-phosphate <=> glycerone phosphate + D-erythrose  (cytosol)
   Genes: (LF82_0623) or (LF82_0624)

21. NADH dehydrogenase
   menaquinone-9 [cytosol] + 5 H+ [cytosol] + NADH [cytosol] => 4 H+ [extracellular] + menaquinol-9 [cytosol] + NAD+ [cytosol]
   Genes: LF82_1473

22. malate dehydrogenase (acceptor)
   menaquinone-9 + (S)-malate => menaquinol-9 + oxaloacetate  (cytosol)
   Genes: LF82_1386

23. O-succinylhomoserine (thiol)-lyase
   O-succinyl-L-homoserine + hydrogen sulfide <=> H+ + L-homocysteine + succinate  (cytosol)
   Genes: LF82_1318

24. methionine synthase
   methylcob(III)alamin-[methionine synthase] + L-homocysteine => cob(I)alamin-[methionine synthase] + L-methionine + H+  (cytosol)
   Genes: LF82_1323

25. methionine synthase
   a 5-methyltetrahydrofolate + cob(I)alamin-[methionine synthase] + H+ => a tetrahydrofolate + methylcob(III)alamin-[methionine synthase]  (cytosol)
   Genes: LF82_1323

26. fumarate reductase, iron-sulfur protein
   succinate + ubiquinone-6 => ubiquinol-6 + fumarate  (cytosol)
   Genes: (LF82_0733) or (LF82_2097) or (LF82_2098) or (LF82_0732) or (LF82_2099)

27. methionine-R-sulfoxide reductase
   L-methionine-(R)-S-oxide + a reduced thioredoxin => L-methionine + an oxidized thioredoxin + H2O  (cytosol)
   Genes: LF82_1402

28. tRNA guanosine-2'-O-methyltransferase
   S-adenosyl-L-methionine + a guanosine18 in tRNA => a 2'-O-methylguanosine18 in tRNA + S-adenosyl-L-homocysteine + H+  (cytosol)
   Genes: LF82_2306

29. protein-L-isoaspartate O-methyltransferase
   S-adenosyl-L-methionine + a [protein]-L-β-isoaspartate => S-adenosyl-L-homocysteine + a protein L-β-isoaspartate α-methyl ester  (cytosol)
   Genes: LF82_1602

30. cobinamide kinase/cobinamide phosphate guanyltransferase
   a purine ribonucleoside 5'-triphosphate + adenosylcobinamide => adenosyl-cobinamide phosphate + a purine ribonucleoside 5'-diphosphate + H+  (cytosol)
   Genes: LF82_0337

31. biotin synthase
   2 S-adenosyl-L-methionine + dethiobiotin + a sulfurated + 2 a reduced [2Fe-2S] ferredoxin => an unsulfurated + biotin + 2 5'-deoxyadenosine + 2 L-methionine + 2 an oxidized [2Fe-2S] ferredoxin  (cytosol)
   Genes: LF82_0234

32. bifunctional protein BirA
   biotin + ATP + H+ => biotinyl-5'-adenylate + diphosphate  (cytosol)
   Genes: LF82_0239

33. bifunctional protein BirA
   a [biotin carboxyl-carrier protein]-L-lysine + biotinyl-5'-adenylate => a [biotin carboxyl-carrier protein]-N6-biotinyl-L-lysine + AMP + 2 H+  (cytosol)
   Genes: LF82_0239

34. putative GlcNAc-PI de-N-acetylase
   a 6-(N-acetyl-α-D-glucosaminyl)-1-phosphatidyl-1D-myo-inositol + H2O => acetate + 6-(α-D-glucosaminyl)-1-phosphatidyl-1D-myo-inositol  (cytosol)
   Genes: LF82_2529

35. citrate lyase, alpha subunit
   acetyl-CoA + citrate <=> acetate + (3S)-citryl-CoA  (cytosol)
   Genes: LF82_0310

36. exoribonuclease II
   RNase II degradation substrate mRNA + H2O => a nucleoside 5'-monophosphate  (cytosol)
   Genes: LF82_1906

37. periplasmic AppA protein
   a nucleoside 5'-monophosphate + H2O => a nucleoside + phosphate  (cytosol)
   Genes: LF82_0100

38. oligoribonuclease
   a double-stranded oligonucleotide + H2O => a nucleoside 5'-monophosphate  (cytosol)
   Genes: LF82_1575

39. ribonuclease D
   a tRNA precursor + H2O => a tRNA + a nucleoside 5'-monophosphate  (cytosol)
   Genes: LF82_1908

40. endonuclease I
   a double stranded DNA + H2O => a 5'-phosphooligonucleotide  (cytosol)
   Genes: LF82_0561

41. crossover junction endodeoxyribonuclease RuvC
   DNA combined with exogenous DNA to form a recombinational junction + H2O => resolution of recombinational junction formation of two intact strands  (cytosol)
   Genes: (LF82_2059) or (LF82_118 and LF82_2048)

42. ribonuclease Z
   a tRNA precursor + H2O => mature tRNA + a single-stranded oligoribonucleotide  (cytosol)
   Genes: LF82_1814

43. ribonuclease E
   RNase E degradation substrate mRNA + H2O => an mRNA fragment  (cytosol)
   Genes: LF82_1909

44. ribonuclease III
   RNase III mRNA processing substrate + 2 H2O => RNase III processing product mRNA + 2 an mRNA fragment  (cytosol)
   Genes: LF82_1907

45. UDP-3-O-[3-hydroxymyristoyl] glucosamine N-acyltransferase
   a RNA-DNA hybrid + H2O => DNA + a nucleoside 5'-monophosphate  (cytosol)
   Genes: (LF82_1911) or (LF82_1912) or (LF82_1227)

46. beta-galactosidase, subunit alpha
   a β-D-galactoside + H2O => a non galactosylated galactose acceptor + Galactose  (cytosol)
   Genes: (LF82_0539) or (LF82_1168)

47. alpha-galactosidase
   a globotriosylceramide + H2O => a lactosylceramide + Galactose  (cytosol)
   Genes: LF82_1308

48. beta-N-acetylhexosaminidase
   an N-acetyl-β-D-hexosaminide + H2O => an N-acetyl-β-D-hexosamine + an alcohol  (cytosol)
   Genes: LF82_1445

49. DNA-3-methyladenine glycosylase 2
   an alkylated DNA + H2O => a DNA containing an apurinic/apyrimidinic site + an alkylated nucleobase  (cytosol)
   Genes: LF82_0066

50. endonuclease V
   a DNA containing an apurinic/apyrimidinic site + H2O => a 2'-deoxyribonucleoside 5'-monophosphate + H+  (cytosol)
   Genes: LF82_1478

51. nicotinate (nicotinamide) nucleotide adenylyltransferase
   a DNA containing an apurinic/apyrimidinic site => a 3'-terminal unsaturated sugar + a 5'-phospho-[DNA] + H+  (cytosol)
   Genes: (LF82_1475) or (LF82_1528) or (LF82_1435)

52. NAD(+)-dependent DNA ligase LigB
   a [DNA]-3'-hydroxyl + a 5'-phospho-[DNA] + NAD+ => a deoxyribonucleic acid + AMP + β-nicotinamide D-ribonucleotide + H+  (cytosol)
   Genes: (LF82_1197) or (LF82_1196)

53. exodeoxyribonuclease I
   a deoxyribonucleic acid + H2O => a deoxyribonucleic acid + a 2'-deoxyribonucleoside 5'-monophosphate  (cytosol)
   Genes: LF82_2088

54. DNA polymerase III, chi subunit
   a deoxyribonucleic acid + H2O => a 2'-deoxyribonucleoside 5'-monophosphate  (cytosol)
   Genes: (LF82_1028) or (LF82_0509) or (LF82_1026) or (LF82_1025) or (LF82_1027) or (LF82_1029) or (LF82_0511) or (LF82_0486)

55. NAD(+)-dependent DNA ligase LigB
   a [DNA ligase]-N6-(5'-adenylyl)-L-lysine + a 5'-phospho-[DNA] + 2 H+ => an adenosine-5'-diphospho-5'-[DNA] + a [DNA ligase]-L-lysine  (cytosol)
   Genes: (LF82_1197) or (LF82_1196)

56. NAD(+)-dependent DNA ligase LigB
   an adenosine-5'-diphospho-5'-[DNA] + a [DNA]-3'-hydroxyl => a deoxyribonucleic acid + AMP + H+  (cytosol)
   Genes: (LF82_1197) or (LF82_1196)

57. NAD(+)-dependent DNA ligase LigB
   NAD+ + a [DNA ligase]-L-lysine => a [DNA ligase]-N6-(5'-adenylyl)-L-lysine + β-nicotinamide D-ribonucleotide + 2 H+  (cytosol)
   Genes: (LF82_1197) or (LF82_1196)

58. formamidopyrimidine-DNA glycosylase
   a ring-opened 7-methylguanine in DNA + H2O => 2,6-diamino-4-hydroxy-5-(N-methyl)formamidopyrimidine + a 5'-phospho-[DNA] + a [DNA]-nucleotide-3'-phosphate + 4-oxo-2-pentenal + 2 H+  (cytosol)
   Genes: LF82_1427

59. Xaa-Pro aminopeptidase
   H2O + a peptide with an N-terminal Xaa-L-proline => H+ + a proteinogenic amino acid + a peptide with an N-terminal L-proline  (cytosol)
   Genes: (LF82_1611) or (LF82_1616)

60. methionine aminopeptidase, type I
   a peptide with an N-terminal L-methionine + H2O => L-methionine + a peptide  (cytosol)
   Genes: LF82_1274

61. aminopeptidase N
   a peptide with an N-terminal L-alanine + H2O => L-alanine + a peptide  (cytosol)
   Genes: LF82_1615

62. glutamate--cysteine ligase
   L-glutamate + L-alanine + ATP => γ-L-glutamyl-D-alanine + ADP + phosphate + H+  (cytosol)
   Genes: LF82_0930

63. glutathione synthase
   glycine + γ-L-glutamyl-D-alanine + ATP => norophthalmate + ADP + phosphate + H+  (cytosol)
   Genes: LF82_0931

64. peptidase T
   a tripeptide + H2O => a proteinogenic amino acid + a dipeptide  (cytosol)
   Genes: LF82_1618

65. Xaa-Pro aminopeptidase
   a peptide with an N-terminal Xaa-L-proline + H2O => a proteinogenic amino acid + a peptide with an N-terminal L-proline + H+  (cytosol)
   Genes: LF82_1616

66. dipeptidase E
   a dipetide with an N-terminal L-aspartate + H2O => L-aspartate + a proteinogenic amino acid  (cytosol)
   Genes: LF82_1614

67. Xaa-Pro dipeptidase
   a dipeptide with a C-terminal L-proline + H2O => a proteinogenic amino acid + L-proline  (cytosol)
   Genes: LF82_1617

68. peptidyl-dipeptidase Dcp
   a peptidyl-dipeptidase Dcp substrate + H2O => a peptide + a dipeptide  (cytosol)
   Genes: LF82_0445

69. muramoyltetrapeptide carboxypeptidase
   N-acetyl-D-glucosaminyl-N-acetylmuramoyl-L-alanyl-D-glutamyl-6-carboxy-L-lysyl-D-alanine + H2O => N-acetyl-D-glucosaminyl-N-acetylmuramoyl-L-alanyl-D-glutamyl-6-carboxy-L-lysine + D-alanine  (cytosol)
   Genes: LF82_1171

70. D-alanyl-D-alanine carboxypeptidase/D-alanyl-D-alanine-endopeptidase
   Nα,Nε-diacetyl-lysyl-D-alanyl-D-alanine + H2O <=> Nα,Nε-diacetyl-lysyl-D-alanine + D-alanine  (cytosol)
   Genes: (LF82_0431) or (LF82_0432) or (LF82_0430)

71. D-alanyl-D-alanine carboxypeptidase/D-alanyl-D-alanine-endopeptidase
   L-alanyl-γ-D-glutamyl-L-lysyl-D-alanyl-D-alanine + H2O <=> L-alanyl-γ-D-glutamyl-L-lysyl-D-alanine + D-alanine  (cytosol)
   Genes: (LF82_0431) or (LF82_0432) or (LF82_0430)

72. D-alanyl-D-alanine carboxypeptidase/D-alanyl-D-alanine-endopeptidase
   N-acetyl-muramoyl-(L-alanyl-γ-D-glutamyl-L-lysyl-D-alanyl-D-alanine) + H2O <=> N-acetyl-muramoyl-(L-alanyl-γ-D-glutamyl-L-lysyl-D-alanine) + D-alanine  (cytosol)
   Genes: (LF82_0431) or (LF82_0432) or (LF82_0430)

73. D-alanyl-D-alanine carboxypeptidase/D-alanyl-D-alanine-endopeptidase
   UDP-N-acetyl-α-D-muramoyl-L-alanyl-γ-D-glutamyl-meso-2,6-diaminopimeloyl-D-alanyl-D-alanine + H2O => UDP-N-acetylmuramoyl-L-alanyl-γ-D-glutamyl-meso-2,6-diaminopimeloyl-D-alanine + D-alanine  (cytosol)
   Genes: (LF82_0431) or (LF82_0432) or (LF82_0430)

74. beta-aspartyl peptidase
   a [peptide] with N-terminal β aspartate + H2O => L-aspartate + a peptide  (cytosol)
   Genes: LF82_1082

75. oligopeptidase B
   an oligopeptide + H2O => 2 a peptide  (cytosol)
   Genes: LF82_1766

76. LexA repressor
   H2O + repressor LexA => cleaved repressor LexA  (cytosol)
   Genes: LF82_1193

77. signal peptidase I
   a peptide with a leader sequence + H2O => a peptide + a leader sequence  (cytosol)
   Genes: LF82_1177

78. O-sialoglycoprotein endopeptidase
   a O-sialoglycoprotein + H2O => 2 a peptide + 2 H+  (cytosol)
   Genes: LF82_3224

79. oligopeptidase A
   H2O + an oligopeptide => 2 a peptide  (cytosol)
   Genes: LF82_1722

80. peptide deformylase
   H2O + an N-formyl-L-methionylaminoacyl-tRNA => a L-methionylaminoacyl-tRNA + formate + H+  (cytosol)
   Genes: LF82_0460

81. peptide deformylase
   a [protein] N-terminal-formyl-L-methionine + H2O => an N-terminal L-methionyl-[protein] + formate  (cytosol)
   Genes: LF82_0460

82. bis(5'-nucleosyl)-tetraphosphatase (symmetrical)
   H2O + P1,P4-bis(5'-adenosyl) tetraphosphate => 2 H+ + 2 ADP  (cytosol)
   Genes: LF82_0097

83. phosphonate ABC transporter, ATP-binding protein
   ATP [cytosol] + phosphonate [extracellular] + H2O [cytosol] => ADP [cytosol] + phosphonate [cytosol] + phosphate [cytosol] + H+ [cytosol]
   Genes: LF82_1642

84. cadmium-translocating P-type ATPase
   Cd2+ [cytosol] + ATP [cytosol] + H2O [cytosol] => Cd2+ [extracellular] + ADP [cytosol] + phosphate [cytosol] + H+ [cytosol]
   Genes: LF82_3723

85. spermidine/putrescine ABC transporter, ATP-binding protein
   a polyamine [extracellular] + H2O [cytosol] + ATP [cytosol] => a polyamine [cytosol] + phosphate [cytosol] + ADP [cytosol] + H+ [cytosol]
   Genes: LF82_1684

86. vitamin B12 import ATP-binding protein BtuD
   a Coα-[α-(5,6-dimethylbenzimidazolyl)]-cobamide [extracellular] + H2O [cytosol] + ATP [cytosol] => a Coα-[α-(5,6-dimethylbenzimidazolyl)]-cobamide [cytosol] + phosphate [cytosol] + ADP [cytosol]
   Genes: LF82_0250

87. multidrug resistance, ATP-binding protein mdlA
   ATP [cytosol] + a xenobiotic [cytosol] + H2O [cytosol] => ADP [cytosol] + phosphate [cytosol] + a xenobiotic [extracellular]
   Genes: (LF82_1286) or (LF82_1285)

88. 2-dehydro-3-deoxyglucarate aldolase
   (2S,3S)-2,3-dihydroxy-5-oxohexanedioate => pyruvate + tartronate semialdehyde  (cytosol)
   Genes: LF82_0805

89. pyruvate-flavodoxin oxidoreductase
   pyruvate + coenzyme A + an oxidized flavodoxin + H+ <=> acetyl-CoA + CO2 + a reduced flavodoxin  (cytosol)
   Genes: LF82_2789

90. N-hydroxyarylamine O-acetyltransferase
   an N-hydroxy-arylamine + acetyl-CoA => an N-acetoxyarylamine + coenzyme A  (cytosol)
   Genes: LF82_1487

91. ribosomal-protein-alanine acetyltransferase
   an N-terminal L-alanyl-[S18 protein of 30S ribosome] + acetyl-CoA => an N-terminal N-acetyl-L-alanyl-[S18 protein of 30S ribosome] + coenzyme A + H+  (cytosol)
   Genes: (LF82_1886) or (LF82_1887)

92. diamine N-acetyltransferase
   acetyl-CoA + an aliphatic α,ω-diamine => N-acetyl-diamine + coenzyme A + H+  (cytosol)
   Genes: LF82_2163

93. dihydrolipoyllysine-residue acetyltransferase
   acetyl-CoA + dihydrolipoamide => coenzyme A + S-acetyldihydrolipoamide  (cytosol)
   Genes: LF82_0015

94. maltose O-acetyltransferase
   maltose + acetyl-CoA => 6-O-acetyl-α-D-glucopyranosyl-(1→4)-D-glucose + coenzyme A  (cytosol)
   Genes: LF82_1251

95. ribosomal-protein-alanine acetyltransferase
   an N-terminal L-alanyl-[S5 protein of 30S ribosome] + acetyl-CoA => an N-terminal N-acetyl-L-alanyl-[S5 protein of 30S ribosome] + coenzyme A + H+  (cytosol)
   Genes: (LF82_1886) or (LF82_1887)

96. diamine N-acetyltransferase
   acetyl-CoA + propane-1,3-diamine => N-(3-aminopropyl)acetamide + coenzyme A + H+  (cytosol)
   Genes: LF82_2163

97. acetyl-CoA acetyltransferase
   acetyl-CoA + a [protein]-L-cysteine <=> a [protein] S-acetyl-L-cysteine + coenzyme A  (cytosol)
   Genes: (LF82_0613) or (LF82_0186) or (LF82_0618)

98. acetyl-CoA acetyltransferase
   a [protein] S-acetyl-L-cysteine + acetyl-CoA <=> acetoacetyl-CoA + a [protein]-L-cysteine  (cytosol)
   Genes: (LF82_0613) or (LF82_0186) or (LF82_0618)

99. methylated-DNA-[protein]-cysteine S-methyltransferase
   an O6-methylguanine in DNA + a [protein]-L-cysteine => a guanine in DNA + a [protein]-S-methyl-L-cysteine  (cytosol)
   Genes: (LF82_2558) or (LF82_1558) or (LF82_062) or (LF82_0032)

100. methylated-DNA-[protein]-cysteine S-methyltransferase
   a DNA methyl phosphotriester + a [protein]-L-cysteine => a deoxyribonucleic acid + a [protein]-S-methyl-L-cysteine + H+  (cytosol)
   Genes: (LF82_2558) or (LF82_1558)

101. methylated-DNA-[protein]-cysteine S-methyltransferase
   an O4-methylthymine in DNA + a [protein]-L-cysteine => a thymine in DNA + a [protein]-S-methyl-L-cysteine  (cytosol)
   Genes: (LF82_2558) or (LF82_1558) or (LF82_062) or (LF82_0032)

102. spermidine N8-acetyltransferase
   acetyl-CoA + spermidine => N8-acetylspermidine + H+ + coenzyme A  (cytosol)
   Genes: LF82_2163

103. anaerobic ribonucleoside-triphosphate reductase activating enzyme
   S-adenosyl-L-methionine + an inactive ribonucleoside triphosphate reductase + a reduced flavodoxin => an active ribonucleoside triphosphate reductase + 5'-deoxyadenosine + L-methionine + a flavodoxin semiquinone + H+  (cytosol)
   Genes: LF82_1516

104. protein fixA
   2 NADH + an electron-transfer quinone + 2 a flavodoxin semiquinone + 2 H+ => 2 NAD+ + an electron-transfer quinol + 2 a reduced flavodoxin  (cytosol)
   Genes: (LF82_0671) or (LF82_0669)

105. cytochrome bd-II oxidase
   2 an electron-transfer quinol [cytosol] + 4 H+ [cytosol] + dioxygen [cytosol] => 2 an electron-transfer quinone [cytosol] + 4 H+ [extracellular] + 2 H2O [cytosol]
   Genes: (LF82_0101) or (LF82_0102)

106. glycolate oxidase
   an electron-transfer quinone + glycolate => an electron-transfer quinol + glyoxylate  (cytosol)
   Genes: (LF82_0831) or (LF82_0832) or (LF82_0833)

107. choline dehydrogenase
   an electron-transfer quinone + choline => an electron-transfer quinol + betaine aldehyde  (cytosol)
   Genes: LF82_0219

108. (R)-2-hydroxyglutaryl-CoA dehydratase activator
   a reduced flavodoxin + an inactive (R)-2-hydroxyglutaryl-CoA dehydratase + 2 ATP + 2 H2O => a flavodoxin semiquinone + an active (R)-2-hydroxyglutaryl-CoA dehydratase + 2 ADP + 2 phosphate + 3 H+  (cytosol)
   Genes: LF82_3486

109. anaerobic ribonucleoside-triphosphate reductase activating protein
   a [formate C acetyltransferase]-glycine + S-adenosyl-L-methionine + a reduced flavodoxin => a [formate C acetyltransferase]-glycin -2-yl radical + 5'-deoxyadenosine + L-methionine + a flavodoxin semiquinone + H+  (cytosol)
   Genes: (LF82_1516) or (LF82_1621)

110. L-serine ammonia-lyase
   (R)-4-hydroxy-4-methyl-2-oxoglutarate <=> 2 pyruvate  (cytosol)
   Genes: LF82_2236

111. pyruvate:thiamin diphosphate acetaldehydetransferase (decarboxylating)
   H+ + pyruvate + thiamine diphosphate => CO2 + 2-(α-hydroxyethyl)thiamine diphosphate  (cytosol)
   Genes: (LF82_0014) or (LF82_1694)

112. 2-(α-hydroxyethyl)-TPP:[dihydrolipoyllysine-residue acetyltransferase]-lipoyllysine acetyltransferase
   2-(α-hydroxyethyl)thiamine diphosphate + a [pyruvate dehydrogenase E2 protein] N6-lipoyl-L-lysine => a [pyruvate dehydrogenase E2 protein] N6-S-acetyldihydrolipoyl-L-lysine + thiamine diphosphate  (cytosol)
   Genes: (LF82_0014) or (LF82_1694)

113. hydroxypyruvate isomerase
   hydroxypyruvate <=> tartronate semialdehyde  (cytosol)
   Genes: LF82_731 and LF82_1073

114. diaminopropionate ammonia-lyase
   2,3-diaminopropanoate + H2O => 2 ammonium + pyruvate  (cytosol)
   Genes: LF82_3166

115. thiol:disulfide interchange protein DsbG
   a protein with incorrect disulfide bonds => a protein with correct disulfide bonds  (cytosol)
   Genes: LF82_0524

116. DNA topoisomerase I
   a double stranded DNA + ATP => a negatively supercoiled DNA + ADP + phosphate  (cytosol)
   Genes: (LF82_668 and LF82_2283) or (LF82_0963) or (LF82_2282) or (LF82_0962)

117. DNA topoisomerase III
   a negatively supercoiled DNA => a relaxed DNA  (cytosol)
   Genes: (LF82_668 and LF82_2283) or (LF82_1597) or (LF82_2282) or (LF82_1598)

118. putative 6-phospho-beta-glucosidase BglA
   D-cellobiose 6'-phosphate + H2O => D-glucopyranose 6-phosphate + D-glucopyranose  (cytosol)
   Genes: (LF82_0225) or (LF82_0158) or (LF82_0226) or (LF82_0293) or (LF82_253)

119. phosphoglucomutase, alpha-D-glucose phosphate-specific
   α-glucose 1,6-bisphosphate + a phosphoglucomutase <=> D-glucopyranose 6-phosphate + a phosphorylated phosphoglucomutase  (cytosol)
   Genes: LF82_1632

120. phosphoglucomutase, alpha-D-glucose phosphate-specific
   a phosphorylated phosphoglucomutase + α-D-glucopyranose 1-phosphate <=> α-glucose 1,6-bisphosphate + a phosphoglucomutase  (cytosol)
   Genes: LF82_1632

121. glucose isomerase
   D-glucopyranose <=> keto-D-fructose  (cytosol)
   Genes: LF82_2453

122. 4-alpha-glucanotransferase
   D-glucopyranose + maltopentaose <=> maltotetraose + maltose  (cytosol)
   Genes: LF82_1264

123. 4-alpha-glucanotransferase
   maltohexaose + D-glucopyranose <=> maltopentaose + maltose  (cytosol)
   Genes: LF82_1264

124. maltodextrin glucosidase
   maltopentaose + H2O => maltotetraose + D-glucopyranose  (cytosol)
   Genes: LF82_1269

125. ferric enterobactin ABC transporter, ATP-binding protein FepC
   ATP [cytosol] + iron(III)-enterobactin complex [extracellular] + H2O [cytosol] => ADP [cytosol] + phosphate [cytosol] + iron(III)-enterobactin complex [cytosol] + H+ [cytosol]
   Genes: LF82_0642

126. maltose/maltodextrin ABC transporter, ATP-binding protein MalK
   maltose [extracellular] + ATP [cytosol] + H2O [cytosol] => maltose [cytosol] + ADP [cytosol] + phosphate [cytosol] + H+ [cytosol]
   Genes: LF82_1261

127. galactose ABC transporter, ATP-binding protein
   H2O [cytosol] + ATP [cytosol] + L-arabinose [extracellular] => phosphate [cytosol] + ADP [cytosol] + H+ [cytosol] + L-arabinose [cytosol]
   Genes: (LF82_0112) or (LF82_1338) or (LF82_0110) or (LF82_0111)

128. nickel ABC transporter, periplasmic nickel-binding protein NikA
   Ni2+ [extracellular] + ATP [cytosol] + H2O [cytosol] => Ni2+ [cytosol] + ADP [cytosol] + phosphate [cytosol] + H+ [cytosol]
   Genes: (LF82_1489) or (LF82_1490) or (LF82_1492) or (LF82_1491) or (LF82_1488)

129. phosphonate ABC transporter, ATP-binding protein
   ATP [cytosol] + H2O [cytosol] + an alkylphosphonate [extracellular] => ADP [cytosol] + phosphate [cytosol] + an alkylphosphonate [cytosol] + H+ [cytosol]
   Genes: LF82_1642

130. spermidine/putrescine ABC transporter, ATP-binding protein
   ATP [cytosol] + spermidine [extracellular] + H2O [cytosol] => ADP [cytosol] + phosphate [cytosol] + spermidine [cytosol] + H+ [cytosol]
   Genes: LF82_1684

131. glutathionylspermidine amidase/glutathionylspermidine synthase
   glutathionylspermidine + H2O <=> glutathione + spermidine  (cytosol)
   Genes: LF82_0937

132. glutaredoxin
   2 glutathione + a protein with a disulfide bond => glutathione disulfide + a protein with reduced L-cysteine residues  (cytosol)
   Genes: (LF82_0926) or (LF82_0928)

133. chaperone protein DnaJ
   a protein with reduced L-cysteine residues + a [disulfide-bond carrier protein] carrying a disulfide bond => a [disulfide-bond carrier protein] with reduced L-cysteine residues + a protein with a disulfide bond  (cytosol)
   Genes: LF82_0506

134. thiol:disulfide interchange protein DsbD
   a protein with a disulfide bond + NAD(P)H + H+ => a protein with reduced L-cysteine residues + NAD(P)+  (cytosol)
   Genes: LF82_0491

135. 3-dehydro-L-gulonate 2-dehydrogenase
   3-dehydro-L-gulonate + NAD(P)+ <=> 2,3-didehydro-L-gulonate + NAD(P)H + H+  (cytosol)
   Genes: LF82_3339

136. flavohemoprotein
   2 dioxygen + 2 nitric oxide + NAD(P)H => 2 nitrate + NAD(P)+ + H+  (cytosol)
   Genes: LF82_1012

137. oxygen-insensitive NAD(P)H nitroreductase
   (6R)-L-erythro-6,7-dihydrobiopterin + NAD(P)H + H+ => (6R)-L-erythro-5,6,7,8-tetrahydrobiopterin + NAD(P)+  (cytosol)
   Genes: LF82_1483

138. pyrroline-5-carboxylate reductase
   NAD(P)H + (3R,5S)-3-hydroxy-1-pyrroline-5-carboxylate + 2 H+ => trans-4-hydroxy-L-proline + NAD(P)+  (cytosol)
   Genes: LF82_1728

139. gamma-glutamyltransferase
   glutathione + glycyl-glycine => γ-L-glutamyl-glycylglycine + L-cysteinylglycine  (cytosol)
   Genes: LF82_0824

140. arsenate reductase
   thiarsahydroxy-[arsenate reductase] + glutathione + H+ => S-glutathionyl-thiarsahydroxy-[arsenate reductase] + H2O  (cytosol)
   Genes: (LF82_0152) or (LF82_3093)

141. arsenate reductase
   S-glutathionyl-thiarsahydroxy-[arsenate reductase] + a glutaredoxin dithiol => S-arsorososulfanethiol-[arsenate reductase] + a [glutaredoxin]-glutathione disulfide + H2O  (cytosol)
   Genes: (LF82_0152) or (LF82_3093)

142. arsenate reductase
   S-arsorososulfanethiol-[arsenate reductase] + 2 H2O => an [arsenate reductase]-L-cysteine + arsenite + H+  (cytosol)
   Genes: (LF82_0152) or (LF82_3093)

143. arsenate reductase
   an [arsenate reductase]-L-cysteine + arsenate + H+ => thiarsahydroxy-[arsenate reductase] + H2O  (cytosol)
   Genes: (LF82_0152) or (LF82_3093)

144. putrescine ABC transporter, ATP-binding protein
   ATP [cytosol] + putrescine [extracellular] + H2O [cytosol] => ADP [cytosol] + phosphate [cytosol] + putrescine [cytosol] + H+ [cytosol]
   Genes: (LF82_1690) or (LF82_1684)

145. phosphate ABC transporter, ATP-binding protein
   ATP [cytosol] + phosphate [extracellular] + H2O [cytosol] => ADP [cytosol] + 2 phosphate [cytosol] + H+ [cytosol]
   Genes: LF82_1760

146. ribose ABC transporter, ATP-binding protein
   ATP [cytosol] + D-ribopyranose [extracellular] + H2O [cytosol] => ADP [cytosol] + phosphate [cytosol] + D-ribopyranose [cytosol] + H+ [cytosol]
   Genes: LF82_1815

147. thiamine ABC transporter, ATP-binding protein
   ATP [cytosol] + thiamine [extracellular] + H2O [cytosol] => ADP [cytosol] + phosphate [cytosol] + thiamine [cytosol] + H+ [cytosol]
   Genes: LF82_2257

148. xylose ABC transporter
   ATP [cytosol] + H2O [cytosol] + D-xylose [extracellular] => ADP [cytosol] + phosphate [cytosol] + H+ [cytosol] + D-xylose [cytosol]
   Genes: (LF82_0112) or (LF82_1338) or (LF82_0110) or (LF82_0111)

149. galactose ABC transporter, ATP-binding protein
   D-allose [extracellular] + ATP [cytosol] + H2O [cytosol] => D-allose [cytosol] + ADP [cytosol] + phosphate [cytosol] + H+ [cytosol]
   Genes: (LF82_0112) or (LF82_1338) or (LF82_0110) or (LF82_0111)

150. vitamin B12 import ATP-binding protein BtuD
   ATP [cytosol] + cob(I)alamin [extracellular] + H2O [cytosol] => ADP [cytosol] + phosphate [cytosol] + cob(I)alamin [cytosol] + H+ [cytosol]
   Genes: LF82_0250

151. taurine ABC transporter, ATP-binding protein
   taurine [extracellular] + ATP [cytosol] + H2O [cytosol] => taurine [cytosol] + ADP [cytosol] + phosphate [cytosol] + H+ [cytosol]
   Genes: LF82_2226

152. sulfate/thiosulfate ABC transporter, ATP-binding protein
   ATP [cytosol] + thiosulfate [extracellular] + H2O [cytosol] => ADP [cytosol] + phosphate [cytosol] + thiosulfate [cytosol] + H+ [cytosol]
   Genes: LF82_0409

153. thiosulfate sulfurtransferase glpE
   thiosulfate + a reduced thioredoxin => an oxidized thioredoxin + sulfite + hydrogen sulfide + H+  (cytosol)
   Genes: LF82_0867

154. sulfate/thiosulfate ABC transporter, ATP-binding protein
   ATP [cytosol] + sulfate [extracellular] + H2O [cytosol] => ADP [cytosol] + sulfate [cytosol] + phosphate [cytosol] + H+ [cytosol]
   Genes: LF82_0409

155. acyl-CoA thioesterase II
   an acyl-CoA + H2O => coenzyme A + a carboxylate + H+  (cytosol)
   Genes: (LF82_2243) or (LF82_2748) or (LF82_2608)

156. adenylate cyclase
   ATP => cyclic-AMP + diphosphate  (cytosol)
   Genes: (LF82_3216) or (LF82_0395)

157. ADP compounds hydrolase NudE
   an ADP-sugar + H2O => AMP + an α-D-aldose 1-phosphate + 2 H+  (cytosol)
   Genes: LF82_1531

158. alkaline phosphatase isozyme conversion peptidase
   a phosphate monoester + H2O => an alcohol + phosphate  (cytosol)
   Genes: (LF82_1083) or (LF82_1656)

159. allophanate hydrolase
   urea-1-carboxylate + H2O + 3 H+ => 2 ammonium + 2 CO2  (cytosol)
   Genes: (LF82_2613) or (LF82_2614)

160. peptidyl-tRNA hydrolase
   H2O + an N-modified aminoacyl-[tRNA] => an N-modified amino acid + H+ + an uncharged tRNA  (cytosol)
   Genes: (LF82_1717) or (LF82_1764) or (LF82_2489)

161. sulfatase
   an aryl sulfate + H2O => a phenol + sulfate + H+  (cytosol)
   Genes: (LF82_0574) or (LF82_0575) or (LF82_2819) or (LF82_3416)

162. beta-lactamase precursor
   H2O + a β-lactam => a substituted β-amino acid + H+  (cytosol)
   Genes: LF82_0085

163. carbonic anhydrase
   carbonic acid <=> H2O + CO2  (cytosol)
   Genes: LF82_0264

164. CDP-diacylglycerol pyrophosphatase
   a CDP-diacylglycerol + H2O => a 1,2-diacyl-sn-glycerol 3-phosphate + CMP + 2 H+  (cytosol)
   Genes: (LF82_0283) or (LF82_1925)

165. citrate lyase, alpha subunit
   citrate => oxaloacetate + acetate  (cytosol)
   Genes: (LF82_0308) or (LF82_0310) or (LF82_0309)